terpenoid backbone biosynthesis in an organism or community that the file does not name
Subsystem of Model Exported from COBRA Toolbox (emilpaulitz/PCM), a genome-scale metabolic model of an organism or community that the file does not name. It holds 50 reactions and 18 genes.

1. CDP-ME_kinase (CDPMEK_h), EC 2.7.1.148
   Adenosine 5-triphosphate + 4-Cytidine_5-diphospho-2-C-methyl-D-erythritol + 0.487235 prot_G00543 -> Adenosine 5-diphosphate + H+, proton + 2-Phospho-4-cytidine_5-diphospho-2-C-methyl-D-erythritol  (chloroplast)
   Genes: ATN13_2G26250

2. 1-deoxy-D-xylulose-5-phosphate_isomeroreductase (reversible) (DXPRI_h_REV), EC 1.1.1.267
   NADPH + H+, proton + 1-Deoxy-D-xylulose_5-phosphate + 2.7279 prot_G01375 -> NADP+ + 2-C-Methyl-D-erythritol_4-phosphate  (chloroplast)
   Genes: ATN13_5G61600

3. 1-deoxy-D-xylulose-5-phosphate_isomeroreductase (DXPRI_h), EC 1.1.1.267
   NADP+ + 2-C-Methyl-D-erythritol_4-phosphate + 2.7279 prot_G01375 -> NADPH + H+, proton + 1-Deoxy-D-xylulose_5-phosphate  (chloroplast)
   Genes: ATN13_5G61600

4. 1-deoxy-D-xylulose-5-phosphate_synthase (DXS_h_EXP_1), EC 2.2.1.7
   Pyruvate + H+, proton + Glyceraldehyde 3-phosphate + 31.6148 prot_G00781 -> 1-Deoxy-D-xylulose_5-phosphate + CO2, carbon dioxide  (chloroplast)
   Genes: ATN13_3G30800

5. 1-deoxy-D-xylulose-5-phosphate_synthase (DXS_h_EXP_2), EC 2.2.1.7
   Pyruvate + H+, proton + Glyceraldehyde 3-phosphate + 33.4733 prot_G01186 -> 1-Deoxy-D-xylulose_5-phosphate + CO2, carbon dioxide  (chloroplast)
   Genes: ATN13_4G22790

6. (E)-4-hydroxy-3-methylbut-2-enyl-diphosphate synthase (HMEPS_h), EC 1.17.7.1
   H+, proton + 2 Reduced ferredoxin + 2-C-Methyl-D-erythritol 2 4-cyclodiphosphate + 0.447201 prot_standard -> H2O, water + 2 Oxidized ferredoxin + [PR0101] 1-Hydroxy-2-methyl-2-butenyl_4-diphosphate  (chloroplast)

7. isopentenyl-diphosphate:ferredoxin oxidoreductase (R05884), EC 1.17.7.4
   2 H+, proton + 2 Reduced ferredoxin + [PR0101] 1-Hydroxy-2-methyl-2-butenyl_4-diphosphate + 3.32973 prot_G00998 -> H2O, water + [PR0101] Isopentenyl_diphosphate + 2 Oxidized ferredoxin  (chloroplast)
   Genes: ATN13_4G41630

8. dimethylallyltranstransferase_d0 (DMAT_h), EC 2.5.1.1
   [PR0101] Isopentenyl_diphosphate + Dimethylallyl_diphosphate + 0.447201 prot_standard -> Diphosphate, Pyrophosphate + Geranyl_diphosphate  (chloroplast)

9. geranylgeranyl_pyrophosphate_synthetase_d0 (reversible) (GPPS_h_REV_EXP_1), EC 2.5.1.29
   Diphosphate, Pyrophosphate + Geranylgeranyl_diphosphate + 11.6275 prot_Q76FS5 -> [PR0101] Isopentenyl_diphosphate + [PR010301] trans_trans-Farnesyl_diphosphate  (chloroplast)
   Genes: At1g17050

10. (2E,6E)-farnesyl diphosphate synthase (FPPS_h_EXP_1), EC 2.5.1.10
   [PR0101] Isopentenyl_diphosphate + Geranyl_diphosphate + 18.2324 prot_G00814 -> Diphosphate, Pyrophosphate + [PR010301] trans_trans-Farnesyl_diphosphate  (chloroplast)
   Genes: ATN13_3G23660

11. geranylgeranyl_pyrophosphate_synthetase_d0 (reversible) (GPPS_h_REV_EXP_10), EC 2.5.1.29
   Diphosphate, Pyrophosphate + Geranylgeranyl_diphosphate + 8.45076 prot_G00966 + 7.39722 prot_G01063 -> [PR0101] Isopentenyl_diphosphate + [PR010301] trans_trans-Farnesyl_diphosphate  (chloroplast)
   Genes: ATN13_4G43990 and ATN13_4G45600

12. (2E,6E)-farnesyl diphosphate synthase (FPPS_h_EXP_2), EC 2.5.1.10
   [PR0101] Isopentenyl_diphosphate + Geranyl_diphosphate + 18.3294 prot_G00825 -> Diphosphate, Pyrophosphate + [PR010301] trans_trans-Farnesyl_diphosphate  (chloroplast)
   Genes: ATN13_3G23680

13. geranylgeranyl_pyrophosphate_synthetase_d0 (reversible) (GPPS_h_REV_EXP_2), EC 2.5.1.29
   Diphosphate, Pyrophosphate + Geranylgeranyl_diphosphate + 11.2293 prot_Q8S948 -> [PR0101] Isopentenyl_diphosphate + [PR010301] trans_trans-Farnesyl_diphosphate  (chloroplast)
   Genes: At1g78510

14. (2E,6E)-farnesyl diphosphate synthase (FPPS_h_EXP_3), EC 2.5.1.10
   [PR0101] Isopentenyl_diphosphate + Geranyl_diphosphate + 18.0505 prot_G00885 -> Diphosphate, Pyrophosphate + [PR010301] trans_trans-Farnesyl_diphosphate  (chloroplast)
   Genes: ATN13_3G38330

15. geranylgeranyl_pyrophosphate_synthetase_d0 (reversible) (GPPS_h_REV_EXP_3), EC 2.5.1.29
   Diphosphate, Pyrophosphate + Geranylgeranyl_diphosphate + 7.82879 prot_G00419 -> [PR0101] Isopentenyl_diphosphate + [PR010301] trans_trans-Farnesyl_diphosphate  (chloroplast)
   Genes: ATN13_2G18650

16. (2E,6E)-farnesyl diphosphate synthase (FPPS_h_EXP_4), EC 2.5.1.10
   [PR0101] Isopentenyl_diphosphate + Geranyl_diphosphate + 18.4019 prot_G00721 -> Diphosphate, Pyrophosphate + [PR010301] trans_trans-Farnesyl_diphosphate  (chloroplast)
   Genes: ATN13_3G39090

17. geranylgeranyl_pyrophosphate_synthetase_d0 (reversible) (GPPS_h_REV_EXP_4), EC 2.5.1.29
   Diphosphate, Pyrophosphate + Geranylgeranyl_diphosphate + 8.12172 prot_G00814 -> [PR0101] Isopentenyl_diphosphate + [PR010301] trans_trans-Farnesyl_diphosphate  (chloroplast)
   Genes: ATN13_3G23660

18. (2E,6E)-farnesyl diphosphate synthase (FPPS_h_EXP_5), EC 2.5.1.10
   [PR0101] Isopentenyl_diphosphate + Geranyl_diphosphate + 17.5748 prot_G00419 + 16.606 prot_G01063 -> Diphosphate, Pyrophosphate + [PR010301] trans_trans-Farnesyl_diphosphate  (chloroplast)
   Genes: ATN13_2G18650 and ATN13_4G45600

19. geranylgeranyl_pyrophosphate_synthetase_d0 (reversible) (GPPS_h_REV_EXP_5), EC 2.5.1.29
   Diphosphate, Pyrophosphate + Geranylgeranyl_diphosphate + 8.1649 prot_G00825 -> [PR0101] Isopentenyl_diphosphate + [PR010301] trans_trans-Farnesyl_diphosphate  (chloroplast)
   Genes: ATN13_3G23680

20. (2E,6E)-farnesyl diphosphate synthase (FPPS_h_EXP_6), EC 2.5.1.10
   [PR0101] Isopentenyl_diphosphate + Geranyl_diphosphate + 18.9711 prot_G00966 + 16.606 prot_G01063 -> Diphosphate, Pyrophosphate + [PR010301] trans_trans-Farnesyl_diphosphate  (chloroplast)
   Genes: ATN13_4G43990 and ATN13_4G45600

21. geranylgeranyl_pyrophosphate_synthetase_d0 (reversible) (GPPS_h_REV_EXP_6), EC 2.5.1.29
   Diphosphate, Pyrophosphate + Geranylgeranyl_diphosphate + 8.04066 prot_G00885 -> [PR0101] Isopentenyl_diphosphate + [PR010301] trans_trans-Farnesyl_diphosphate  (chloroplast)
   Genes: ATN13_3G38330

22. geranylgeranyl pyrophosphate synthetase d0 (GPPS_h_EXP_1), EC 2.5.1.29
   [PR0101] Isopentenyl_diphosphate + [PR010301] trans_trans-Farnesyl_diphosphate + 11.6275 prot_Q76FS5 -> Diphosphate, Pyrophosphate + Geranylgeranyl_diphosphate  (chloroplast)
   Genes: At1g17050

23. geranylgeranyl_pyrophosphate_synthetase_d0 (reversible) (GPPS_h_REV_EXP_7), EC 2.5.1.29
   Diphosphate, Pyrophosphate + Geranylgeranyl_diphosphate + 8.19722 prot_G00721 -> [PR0101] Isopentenyl_diphosphate + [PR010301] trans_trans-Farnesyl_diphosphate  (chloroplast)
   Genes: ATN13_3G39090

24. geranylgeranyl pyrophosphate synthetase d0 (GPPS_h_EXP_10), EC 2.5.1.29
   [PR0101] Isopentenyl_diphosphate + [PR010301] trans_trans-Farnesyl_diphosphate + 8.45076 prot_G00966 + 7.39722 prot_G01063 -> Diphosphate, Pyrophosphate + Geranylgeranyl_diphosphate  (chloroplast)
   Genes: ATN13_4G43990 and ATN13_4G45600

25. geranylgeranyl_pyrophosphate_synthetase_d0 (reversible) (GPPS_h_REV_EXP_8), EC 2.5.1.29
   Diphosphate, Pyrophosphate + Geranylgeranyl_diphosphate + 8.45076 prot_G00966 -> [PR0101] Isopentenyl_diphosphate + [PR010301] trans_trans-Farnesyl_diphosphate  (chloroplast)
   Genes: ATN13_4G43990

26. geranylgeranyl pyrophosphate synthetase d0 (GPPS_h_EXP_2), EC 2.5.1.29
   [PR0101] Isopentenyl_diphosphate + [PR010301] trans_trans-Farnesyl_diphosphate + 11.2293 prot_Q8S948 -> Diphosphate, Pyrophosphate + Geranylgeranyl_diphosphate  (chloroplast)
   Genes: At1g78510

27. geranylgeranyl_pyrophosphate_synthetase_d0 (reversible) (GPPS_h_REV_EXP_9), EC 2.5.1.29
   Diphosphate, Pyrophosphate + Geranylgeranyl_diphosphate + 7.82879 prot_G00419 + 7.39722 prot_G01063 -> [PR0101] Isopentenyl_diphosphate + [PR010301] trans_trans-Farnesyl_diphosphate  (chloroplast)
   Genes: ATN13_2G18650 and ATN13_4G45600

28. geranylgeranyl pyrophosphate synthetase d0 (GPPS_h_EXP_3), EC 2.5.1.29
   [PR0101] Isopentenyl_diphosphate + [PR010301] trans_trans-Farnesyl_diphosphate + 7.82879 prot_G00419 -> Diphosphate, Pyrophosphate + Geranylgeranyl_diphosphate  (chloroplast)
   Genes: ATN13_2G18650

29. 2-C-methyl-D-erythritol_4-phosphate_cytidylyltransferase (reversible) (MEPCT_h_REV), EC 2.7.7.60
   Diphosphate, Pyrophosphate + 4-Cytidine_5-diphospho-2-C-methyl-D-erythritol + 0.447201 prot_standard -> H+, proton + 2-C-Methyl-D-erythritol_4-phosphate + Cytidine triphosphate  (chloroplast)

30. 2-C-methyl-D-erythritol 4-phosphate cytidylyltransferase (MEPCT_h), EC 2.7.7.60
   H+, proton + 2-C-Methyl-D-erythritol_4-phosphate + Cytidine triphosphate + 0.447201 prot_standard -> Diphosphate, Pyrophosphate + 4-Cytidine_5-diphospho-2-C-methyl-D-erythritol  (chloroplast)

31. geranylgeranyl reductase (R02063), EC 1.3.1.83
   3 NADPH + 3 H+, proton + Geranylgeranyl_diphosphate + 0.28796 prot_G00295 -> 3 NADP+ + [PR010401] Phytyl_diphosphate  (chloroplast)
   Genes: ATN13_1G66940

32. geranylgeranyl-diphosphate:isopentenyl-diphosphate transtransferase (R07475), EC 2.5.1.81
   3 H+, proton + [PR0101] Isopentenyl_diphosphate + Geranylgeranyl_diphosphate + 0.447201 prot_standard -> Diphosphate, Pyrophosphate + all-trans-Pentaprenyl diphosphate  (chloroplast)
   Note: Imported from aragem model, gpr from Uniprot

33. dimethylallyl diphosphate:ferredoxin oxidoreductase (R08210), EC 1.17.7.4
   2 H+, proton + 2 Reduced ferredoxin + [PR0101] 1-Hydroxy-2-methyl-2-butenyl_4-diphosphate + 3.32973 prot_G00998 -> H2O, water + 2 Oxidized ferredoxin + Dimethylallyl_diphosphate  (chloroplast)
   Genes: ATN13_4G41630

34. isopentenyl-diphosphate Delta3-Delta2-isomerase (reversible) (R01123_REV_EXP_1), EC 5.3.3.2
   Dimethylallyl_diphosphate + 0.000255203 prot_G00852 -> [PR0101] Isopentenyl_diphosphate  (chloroplast)
   Genes: ATN13_3G11850

35. geranylgeranyl pyrophosphate synthetase d0 (GPPS_h_EXP_4), EC 2.5.1.29
   [PR0101] Isopentenyl_diphosphate + [PR010301] trans_trans-Farnesyl_diphosphate + 8.12172 prot_G00814 -> Diphosphate, Pyrophosphate + Geranylgeranyl_diphosphate  (chloroplast)
   Genes: ATN13_3G23660

36. geranylgeranyl-diphosphate:isopentenyl-diphosphate transferase (adding 2 isopentenyl units) (R09246), EC 2.5.1.82
   3 H+, proton + 2 [PR0101] Isopentenyl_diphosphate + Geranylgeranyl_diphosphate + 0.447201 prot_standard -> 2 Diphosphate, Pyrophosphate + all-trans-Hexaprenyl diphosphate  (chloroplast)
   Note: Evidence and GPR from Uniprot or BRENDA

37. geranylgeranyl pyrophosphate synthetase d0 (GPPS_h_EXP_5), EC 2.5.1.29
   [PR0101] Isopentenyl_diphosphate + [PR010301] trans_trans-Farnesyl_diphosphate + 8.1649 prot_G00825 -> Diphosphate, Pyrophosphate + Geranylgeranyl_diphosphate  (chloroplast)
   Genes: ATN13_3G23680

38. geranylgeranyl pyrophosphate synthetase d0 (GPPS_h_EXP_6), EC 2.5.1.29
   [PR0101] Isopentenyl_diphosphate + [PR010301] trans_trans-Farnesyl_diphosphate + 8.04066 prot_G00885 -> Diphosphate, Pyrophosphate + Geranylgeranyl_diphosphate  (chloroplast)
   Genes: ATN13_3G38330

39. geranylgeranyl pyrophosphate synthetase d0 (GPPS_h_EXP_7), EC 2.5.1.29
   [PR0101] Isopentenyl_diphosphate + [PR010301] trans_trans-Farnesyl_diphosphate + 8.19722 prot_G00721 -> Diphosphate, Pyrophosphate + Geranylgeranyl_diphosphate  (chloroplast)
   Genes: ATN13_3G39090

40. geranylgeranyl pyrophosphate synthetase d0 (GPPS_h_EXP_8), EC 2.5.1.29
   [PR0101] Isopentenyl_diphosphate + [PR010301] trans_trans-Farnesyl_diphosphate + 8.45076 prot_G00966 -> Diphosphate, Pyrophosphate + Geranylgeranyl_diphosphate  (chloroplast)
   Genes: ATN13_4G43990

41. geranylgeranyl pyrophosphate synthetase d0 (GPPS_h_EXP_9), EC 2.5.1.29
   [PR0101] Isopentenyl_diphosphate + [PR010301] trans_trans-Farnesyl_diphosphate + 7.82879 prot_G00419 + 7.39722 prot_G01063 -> Diphosphate, Pyrophosphate + Geranylgeranyl_diphosphate  (chloroplast)
   Genes: ATN13_2G18650 and ATN13_4G45600

42. isopentenyl-diphosphate Delta3-Delta2-isomerase (R01123_EXP_1), EC 5.3.3.2
   [PR0101] Isopentenyl_diphosphate + 0.000255203 prot_G00852 -> Dimethylallyl_diphosphate  (chloroplast)
   Genes: ATN13_3G11850

43. isopentenyl-diphosphate Delta3-Delta2-isomerase (reversible) (R01123_REV_EXP_2), EC 5.3.3.2
   Dimethylallyl_diphosphate + 0.000261037 prot_G01448 -> [PR0101] Isopentenyl_diphosphate  (chloroplast)
   Genes: ATN13_5G24180

44. isopentenyl-diphosphate Delta3-Delta2-isomerase (R01123_EXP_2), EC 5.3.3.2
   [PR0101] Isopentenyl_diphosphate + 0.000261037 prot_G01448 -> Dimethylallyl_diphosphate  (chloroplast)
   Genes: ATN13_5G24180

45. dimethylallyl-diphosphate diphosphate-lyase (isoprene-forming) (R08199), EC 4.2.3.27
   Dimethylallyl_diphosphate + 0.447201 prot_standard -> Diphosphate, Pyrophosphate + Isoprene  (chloroplast)
   Note: Evidence and GPR from Uniprot or BRENDA

46. (2E,6E)-farnesyl-diphosphate:isopentenyl-diphosphate farnesyltranstransferase (adding 3 isopentenyl units) (R09245), EC 2.5.1.83
   3 H+, proton + 3 [PR0101] Isopentenyl_diphosphate + [PR010301] trans_trans-Farnesyl_diphosphate + 0.447201 prot_standard -> 3 Diphosphate, Pyrophosphate + all-trans-Hexaprenyl diphosphate  (chloroplast)
   Note: Evidence and GPR from Uniprot or BRENDA

47. (2E,6E)-farnesyl-diphosphate:isopentenyl-diphosphate farnesyltranstransferase (adding 4 isopentenyl units) (R09247), EC 2.5.1.30
   3 H+, proton + 4 [PR0101] Isopentenyl_diphosphate + [PR010301] trans_trans-Farnesyl_diphosphate + 0.447201 prot_standard -> 4 Diphosphate, Pyrophosphate + all-trans-Heptaprenyl diphosphate  (chloroplast)
   Note: Evidence and GPR from Uniprot or BRENDA

48. (2E,6E)-farnesyl-diphosphate:isopentenyl-diphosphate farnesyltranstransferase (adding 5 isopentenyl units) (R09248), EC 2.5.1.90
   3 H+, proton + 5 [PR0101] Isopentenyl_diphosphate + [PR010301] trans_trans-Farnesyl_diphosphate + 0.447201 prot_standard -> 5 Diphosphate, Pyrophosphate + all-trans-Octaprenyl diphosphate  (chloroplast)
   Note: Evidence and GPR from Uniprot or BRENDA

49. geranyl-diphosphate:isopentenyl-diphosphate transtransferase (adding 7 isopentenyl units) (R09250), EC 2.5.1.84
   3 H+, proton + 7 [PR0101] Isopentenyl_diphosphate + Geranyl_diphosphate + 0.447201 prot_standard -> 7 Diphosphate, Pyrophosphate + all-trans-Nonaprenyl diphosphate  (chloroplast)
   Note: Imported from aragem model, gpr from Uniprot

50. 2-Phospho-4-(cytidine 5'-diphospho)-2-C-methyl-D-erythritol CMP-lyase (cyclizing) (R05637), EC 4.6.1.12
   2-Phospho-4-cytidine_5-diphospho-2-C-methyl-D-erythritol + 2.29444 prot_G00316 -> 2-C-Methyl-D-erythritol 2 4-cyclodiphosphate + Cytidine 5-monophosphate  (chloroplast)
   Genes: ATN13_1G57110

Genes: ATN13_2G26250, ATN13_5G61600, ATN13_3G30800, ATN13_4G22790, ATN13_3G23660, ATN13_3G23680, ATN13_3G38330, ATN13_3G39090, ATN13_2G18650, ATN13_4G45600, ATN13_4G43990, At1g17050, At1g78510, ATN13_3G11850, ATN13_5G24180, ATN13_1G66940, ATN13_1G57110, ATN13_4G41630